Thiomicrospira denitrificans ATCC 33889 SEED model (ModelSEED/ProjectNotebooks), a genome-scale metabolic model of Sulfurimonas denitrificans DSM 1251: subsystems with one or two reactions

Inositol catabolism
1. myo-Inositol 4-phosphate phosphahydrolase (rxn00882), EC 3.1.3.25
   H2O + Inositol 4-phosphate → Phosphate + H+ + L-Inositol  (cytosol)
   Genes: peg.2007
2. 1D-myo-Inositol 3-phosphate phosphahydrolase (rxn00883), EC 3.1.3.25
   H2O + Inositol 3-phosphate → Phosphate + H+ + L-Inositol  (cytosol)
   Genes: peg.2007

Fermentations: Mixed acid
1. ATP:acetate phosphotransferase (rxn00225), EC 2.7.2.1
   ATP + Acetate + H+ ⇌ ADP + Acetylphosphate  (cytosol)
   Genes: peg.298

CMP-N-acetylneuraminate Biosynthesis
1. UDP-N-acetyl-D-glucosamine 2-epimerase (rxn00292), EC 5.1.3.14
   H2O + UDP-N-acetylglucosamine ⇌ UDP + N-Acetyl-D-mannosamine  (cytosol)
   Genes: (peg.1875) or (peg.708)

Teichoic and lipoteichoic acids biosynthesis
1. Undecaprenyl-diphosphate phosphohydrolase (rxn03901), EC 3.6.1.27
   H2O + Bactoprenyl diphosphate → Phosphate + H+ + Undecaprenylphosphate  (cytosol)
   Genes: peg.94

Alanine biosynthesis
1. L-Valine:2-oxoglutarate aminotransferase (rxn00903), EC 2.6.1.6
   2-Oxoglutarate + L-Valine ⇌ L-Glutamate + 3-Methyl-2-oxobutanoate  (cytosol)
   Genes: peg.1968
2. L-Alanine racemase (rxn00283), EC 5.1.1.1
   L-Alanine ⇌ D-Alanine  (cytosol)
   Genes: peg.1475

Isoleucine degradation
1. L-Isoleucine:2-oxoglutarate aminotransferase (rxn01575), EC 2.6.1.42
   2-Oxoglutarate + L-Isoleucine ⇌ L-Glutamate + 3MOP  (cytosol)
   Genes: peg.1968

Methicillin resistance in Staphylococci
1. UDP-N-acetylmuramoyl-L-alanyl-D-glutamate:meso-2,6- (rxn02011), EC 6.3.2.13
   ATP + meso-2,6-Diaminopimelate + UDP-N-acetylmuramoyl-L-alanyl-D-glutamate → ADP + Phosphate + H+ + UDP-N-acetylmuramoyl-L-alanyl-D-gamma-glutamyl-meso-2-6-diaminopimelate  (cytosol)
   Genes: peg.1428

D-ribose utilization
1. D-Ribose-5-phosphate ketol-isomerase (rxn00777), EC 5.3.1.6
   ribose-5-phosphate ⇌ D-Ribulose5-phosphate  (cytosol)
   Genes: peg.1948

Coenzyme B12 biosynthesis
1. Adenosyl cobinamide kinase (rxn03536), EC 2.7.1.156
   ATP + Adenosyl cobinamide ⇌ ADP + H+ + Adenosyl cobinamide phosphate  (cytosol)
   Genes: peg.72
2. rxn04413, EC 2.7.1.156
   GTP + Adenosyl cobinamide ⇌ GDP + H+ + Adenosyl cobinamide phosphate  (cytosol)
   Genes: peg.72

Carotenoids
1. Dimethylallyl-diphosphate:isopentenyl-diphosphate (rxn01213), EC 2.5.1.1
   Isopentenyldiphosphate + DMAPP → PPi + Geranyldiphosphate  (cytosol)
   Genes: peg.1433
2. Geranyl-diphosphate:isopentenyl-diphosphate geranyltrans-transferase (rxn01466), EC 2.5.1.1
   Isopentenyldiphosphate + Geranyldiphosphate → PPi + Farnesyldiphosphate  (cytosol)
   Genes: peg.1433

Cobalamin synthesis
1. Adenosyl cobinamide phosphate guanyltransferase (rxn03537), EC 2.7.7.62
   GTP + H+ + Adenosyl cobinamide phosphate ⇌ PPi + Adenosylcobinamide-GDP  (cytosol)
   Genes: peg.72
2. Adenosylcobalamin 5'-phosphate synthase (rxn03538), EC 2.7.8.26
   alpha-Ribazole + Adenosylcobinamide-GDP ⇌ GMP + Calomide  (cytosol)
   Genes: peg.71

Pyruvate metabolism I: anaplerotic reactions, PEP
1. Oxaloacetate carboxy-lyase (rxn00162), EC 4.1.1.3
   Oxaloacetate + H+ → CO2 + Pyruvate  (cytosol)
   Genes: peg.452 and peg.453 and peg.454
2. ATP:oxaloacetate carboxy-lyase (transphosphorylating) (rxn00247), EC 4.1.1.49
   ATP + Oxaloacetate + H+ → ADP + CO2 + Phosphoenolpyruvate  (cytosol)
   Genes: peg.1274

Arginine and Ornithine Degradation
1. L-1-Pyrroline-5-carboxylate:NAD+ oxidoreductase (rxn00503), EC 1.5.1.12
   2 H2O + NAD + 1-Pyrroline-5-carboxylate ⇌ NADH + L-Glutamate + H+  (cytosol)
   Genes: peg.582

D-Tagatose and Galactitol Utilization
1. ATP:D-tagatose-6-phosphate 1-phosphotransferase (rxn02314), EC 2.7.1.11
   ATP + D-Tagatose 6-phosphate ⇌ ADP + D-Tagatose 1,6-biphosphate  (cytosol)
   Genes: peg.1827

One-carbon metabolism by tetrahydropterines
1. 10-Formyltetrahydrofolate amidohydrolase (rxn00691), EC 3.5.1.10
   H2O + 10-Formyltetrahydrofolate → Formate + H+ + Tetrahydrofolate  (cytosol)
   Genes: peg.1930
2. 5-Formyltetrahydrofolate cyclo-ligase (ADP-forming) (rxn01653), EC 6.3.3.2
   ATP + 5-Formyltetrahydrofolate → ADP + Phosphate + 5-10-Methenyltetrahydrofolate  (cytosol)
   Genes: peg.1136

Threonine anaerobic catabolism gene cluster
1. ATP:acetate phosphotransferase (rxn00985), EC 2.7.2.1
   ATP + H+ + Propionate ⇌ ADP + Propionyl phosphate  (cytosol)
   Genes: peg.298

N-linked Glycosylation in Bacteria
1. UDPglucose 4-epimerase (rxn00214), EC 5.1.3.2
   UDP-glucose ⇌ UDP-galactose  (cytosol)
   Genes: (peg.1235) or (peg.1280) or (peg.179)

Protein Acetylation and Deacetylation in Bacteria
1. Acetate:CoA ligase (AMP-forming) (rxn00175), EC 6.2.1.1
   ATP + CoA + Acetate + H+ ⇌ PPi + AMP + Acetyl-CoA  (cytosol)
   Genes: peg.773

Di-Inositol-Phosphate biosynthesis
1. myo-Inositol 1-phosphate phosphahydrolase (rxn00881), EC 3.1.3.25
   H2O + Inositol 1-phosphate → Phosphate + H+ + L-Inositol  (cytosol)
   Genes: peg.2007

Methylcitrate cycle
1. Propanoate:CoA ligase (AMP-forming) (rxn00986), EC 6.2.1.1
   PPi + Propinol adenylate → ATP + H+ + Propionate  (cytosol)
   Genes: peg.773
2. Propinol adenylate:CoA ligase (AMP-forming) (rxn00675), EC 6.2.1.1
   CoA + Propinol adenylate → AMP + Propionyl-CoA  (cytosol)
   Genes: peg.773

Sucrose Metabolism
1. UTP:alpha-D-glucose-1-phosphate uridylyltransferase (rxn00213), EC 2.7.7.9
   UTP + Glucose-1-phosphate ⇌ PPi + UDP-glucose  (cytosol)
   Genes: peg.795

MLST
1. Acetyl-CoA:orthophosphate acetyltransferase (rxn00173), EC 2.3.1.8
   Phosphate + Acetyl-CoA + H+ ⇌ CoA + Acetylphosphate  (cytosol)
   Genes: peg.297
2. D-Glyceraldehyde-3-phosphate ketol-isomerase (rxn00747), EC 5.3.1.1
   Glyceraldehyde3-phosphate ⇌ Glycerone-phosphate  (cytosol)
   Genes: peg.1380

Thiamin biosynthesis
1. ATP:thiamin-phosphate phosphotransferase (rxn00438), EC 2.7.4.16
   ATP + Thiamine phosphate ⇌ ADP + TPP  (cytosol)
   Genes: peg.1719
2. 4-amino-5-hydroxymethyl-2-methylpyrimidine synthetase (rxn09997)
   H2O + AIR ⇌ 0.5 O2 + Phosphate + 2 H+ + Glycolaldehyde + Toxopyrimidine  (cytosol)
   Genes: peg.889

Protection from Reactive Oxygen Species
1. Superoxide:superoxide oxidoreductase (rxn00206), EC 1.15.1.1
   2 O2- → O2 + H2O2  (cytosol)
   Genes: peg.2053
2. hydrogen-peroxide:hydrogen-peroxide oxidoreductase (rxn00006), EC 1.11.1.6
   2 H2O2 → 2 H2O + O2  (cytosol)
   Genes: peg.579

Leucine Degradation and HMG-CoA Metabolism
1. L-Leucine:2-oxoglutarate aminotransferase (rxn00806), EC 2.6.1.6
   2-Oxoglutarate + L-Leucine ⇌ L-Glutamate + 4MOP  (cytosol)
   Genes: peg.1968

Phenylalanine synthesis
1. Prephenate hydro-lyase (decarboxylating) (rxn01000), EC 4.2.1.51
   H+ + Prephenate → H2O + CO2 + Phenylpyruvate  (cytosol)
   Genes: peg.1660

Glycerol and Glycerol-3-phosphate Uptake and Utilization
1. sn-Glycerol-3-phosphate:NADP+ 2-oxidoreductase (rxn00612), EC 1.1.1.94
   NADP + Glycerol-3-phosphate ⇌ NADPH + H+ + Glycerone-phosphate  (cytosol)
   Genes: peg.585
2. sn-Glycerol-3-phosphate:NAD+ 2-oxidoreductase (rxn00611), EC 1.1.1.8
   NAD + Glycerol-3-phosphate ⇌ NADH + H+ + Glycerone-phosphate  (cytosol)
   Genes: peg.585

Methionine Salvage
1. ATP:S5-methyl-5-thio-D-ribose 1-phosphotransferase (rxn02894), EC 2.7.1.100
   ATP + 5-Methylthio-D-ribose ⇌ ADP + methylthioribose-1-phosphate  (cytosol)
   Genes: peg.482
2. 5-Methylthio-5-deoxy-D-ribose-1-phosphate ketol-isomerase (rxn03057), EC 5.3.1.23
   methylthioribose-1-phosphate ⇌ methylthioribulose-1-phosphate  (cytosol)
   Genes: peg.481

Hexitol degradation
1. ATP:D-fructose-6-phosphate 1-phosphotransferase (rxn00545), EC 2.7.1.11
   ATP + D-fructose-6-phosphate ⇌ ADP + D-fructose-1,6-bisphosphate  (cytosol)
   Genes: peg.1827

Calvin-Benson cycle
1. Sedoheptulose 1,7-bisphosphate D-glyceraldehyde-3-phosphate-lyase (rxn01334), EC 4.1.2.13
   Sedoheptulose 1,7-bisphosphate ⇌ Glycerone-phosphate + D-Erythrose4-phosphate  (cytosol)
   Genes: peg.1698

Serine-glyoxylate cycle
1. 5,10-Methenyltetrahydrofolate 5-hydrolase(decyclizing) (rxn01211), EC 3.5.4.9
   H2O + 5-10-Methenyltetrahydrofolate ⇌ H+ + 10-Formyltetrahydrofolate  (cytosol)
   Genes: peg.1945

Propanediol utilization
1. acetyl-CoA:phosphate acetyltransferase (rxn00670), EC 2.3.1.8
   Phosphate + H+ + Propionyl-CoA ⇌ CoA + Propionyl phosphate  (cytosol)
   Genes: peg.297

Catechol branch of beta-ketoadipate pathway
1. 2,5-Dihydro-5-oxofuran-2-acetate lyase (decyclizing) (rxn02782), EC 5.5.1.1
   Muconolactone ⇌ H+ + cis,cis-Muconate  (cytosol)
   Genes: peg.1567

Menaquinone and Phylloquinone Biosynthesis
1. rxn04674, EC 2.1.1.-
   S-Adenosyl-L-methionine + Demethylphylloquinone → S-Adenosyl-homocysteine + H+ + Vitamin K1  (cytosol)
   Genes: peg.2041

Pyruvate:ferredoxin oxidoreductase
1. rxn05938, EC 1.2.7.1
   CO2 + Acetyl-CoA + H+ + Reducedferredoxin ⇌ CoA + Pyruvate + Oxidizedferredoxin  (cytosol)
   Genes: peg.56 and peg.57 and peg.58 and peg.59

Lipid A-Ara4N pathway ( Polymyxin resistance )
1. UDPglucose:NAD+ oxidoreductase (rxn00211), EC 1.1.1.22
   H2O + 2 NAD + UDP-glucose ⇌ 2 NADH + 3 H+ + UDPglucuronate  (cytosol)
   Genes: peg.478

tRNA processing
1. Uracil hydro-lyase (adding D-ribose 5-phosphate) (rxn00776), EC 4.2.1.70
   Uracil + ribose-5-phosphate ⇌ H2O + Pseudouridine 5'-phosphate  (cytosol)
   Genes: (peg.1022 and peg.570) or (peg.1534 and peg.1628)

Glu-tRNA(Gln) transamidation
1. L-Glutamate:tRNA(Glu) ligase (AMP-forming) (rxn06937), EC 6.1.1.17
   ATP + L-Glutamate + H+ + tRNA-Glu → PPi + AMP + L-Glutamyl-tRNA-Glu  (cytosol)
   Genes: peg.25

Terminal cytochrome C oxidases
1. Ferrocytochrome-c:oxygen oxidoreductase (rxn00058), EC 1.9.3.1
   O2 + 4 H+ + 4 Cytochrome c2+ ⇌ 2 H2O + 4 Cytochrome c3+  (cytosol)
   Genes: (peg.41 and peg.42 and peg.43 and peg.44) or (peg.63 and peg.64)

Chorismate Synthesis
1. Chorismate pyruvatemutase (rxn01256), EC 5.4.99.5
   Chorismate → Prephenate  (cytosol)
   Genes: peg.1660

tRNA modification Archaea Henri
1. GTP 7,8-8,9-dihydrolase (rxn00299), EC 3.5.4.16
   H2O + GTP → Formate + H+ + 7,8-Dihydroneopterin 3'-triphosphate  (cytosol)
   Genes: peg.808